Transport, Inner Membrane in Acinetobacter guillouiae NIPH 991 (part 1 of 2)
Subsystem of EMBL GEMs Acinetobacter guillouiae NIPH 991, a genome-scale metabolic model of Acinetobacter guillouiae NIPH 991. It holds 198 reactions and 102 genes.
The model file names no subsystems; reactions are grouped by the subsystem or pathway that their identifiers have in BiGG, VMH, KEGG or MetaCyc, so a group may be only a fragment of its pathway.

reaction | equation | compartment | EC | gene rule | PMID
12DGR140tipp: 1,2 diacylglycerol transport via flipping (periplasm to cytoplasm, n-C14:0) | 1,2-Diacyl-sn-glycerol (ditetradecanoyl, n-C14:0) [periplasm] => 1,2-Diacyl-sn-glycerol (ditetradecanoyl, n-C14:0) [cytosol] | several | - | - | -
12DGR141tipp: 1,2 diacylglycerol transport via flipping (periplasm to cytoplasm, n-C14:1) | 1,2-Diacyl-sn-glycerol (ditetradec-7-enoyl, n-C14:1) [periplasm] => 1,2-Diacyl-sn-glycerol (ditetradec-7-enoyl, n-C14:1) [cytosol] | several | - | - | -
12DGR161tipp: 1,2 diacylglycerol transport via flipping (periplasm to cytoplasm, n-C16:1) | 1,2-Diacyl-sn-glycerol (dihexadec-9-enoyl, n-C16:1) [periplasm] => 1,2-Diacyl-sn-glycerol (dihexadec-9-enoyl, n-C16:1) [cytosol] | several | - | - | -
14GLUCANabcpp: 1,4-alpha-D-glucan transport via ABC system (periplasm) | ATP [cytosol] + H2O [cytosol] + 1,4-alpha-D-glucan [periplasm] => 1,4-alpha-D-glucan [cytosol] + ADP [cytosol] + H+ [cytosol] + Phosphate [cytosol] | several | - | - | -
2AGPE120tipp: 2-Acyl-sn-glycero-3-phosphoethanolamine (n-C12:0) transporter via facilitated diffusion (periplasm) | 2-Acyl-sn-glycero-3-phosphoethanolamine (n-C12:0) [periplasm] => 2-Acyl-sn-glycero-3-phosphoethanolamine (n-C12:0) [cytosol] | several | - | - | -
2AGPE140tipp: 2-Acyl-sn-glycero-3-phosphoethanolamine (n-C14:0) transporter via facilitated diffusion (periplasm) | 2-Acyl-sn-glycero-3-phosphoethanolamine (n-C14:0) [periplasm] => 2-Acyl-sn-glycero-3-phosphoethanolamine (n-C14:0) [cytosol] | several | - | - | -
2AGPE141tipp: 2-Acyl-sn-glycero-3-phosphoethanolamine (n-C14:1) transporter via facilitated diffusion (periplasm) | 2-Acyl-sn-glycero-3-phosphoethanolamine (n-C14:1) [periplasm] => 2-Acyl-sn-glycero-3-phosphoethanolamine (n-C14:1) [cytosol] | several | - | - | -
2AGPE160tipp: 2-Acyl-sn-glycero-3-phosphoethanolamine (n-C16:0) transporter via facilitated diffusion (periplasm) | 2-Acyl-sn-glycero-3-phosphoethanolamine (n-C16:0) [periplasm] => 2-Acyl-sn-glycero-3-phosphoethanolamine (n-C16:0) [cytosol] | several | - | - | -
2AGPE161tipp: 2-Acyl-sn-glycero-3-phosphoethanolamine (n-C16:1) transporter via facilitated diffusion (periplasm) | 2-Acyl-sn-glycero-3-phosphoethanolamine (n-C16:1) [periplasm] => 2-Acyl-sn-glycero-3-phosphoethanolamine (n-C16:1) [cytosol] | several | - | - | -
2AGPE180tipp: 2-Acyl-sn-glycero-3-phosphoethanolamine (n-C18:0) transporter via facilitated diffusion (periplasm) | 2-Acyl-sn-glycero-3-phosphoethanolamine (n-C18:0) [periplasm] => 2-Acyl-sn-glycero-3-phosphoethanolamine (n-C18:0) [cytosol] | several | - | - | -
2AGPE181tipp: 2-Acyl-sn-glycero-3-phosphoethanolamine (n-C18:1) transporter via facilitated diffusion (periplasm) | 2-Acyl-sn-glycero-3-phosphoethanolamine (n-C18:1) [periplasm] => 2-Acyl-sn-glycero-3-phosphoethanolamine (n-C18:1) [cytosol] | several | - | - | -
2AGPG120tipp: 2-Acyl-sn-glycero-3-phosphoglycerol (n-C12:0) transporter via facilitated diffusion (periplasm) | 2-Acyl-sn-glycero-3-phosphoglycerol (n-C12:0) [periplasm] => 2-Acyl-sn-glycero-3-phosphoglycerol (n-C12:0) [cytosol] | several | - | - | -
2AGPG140tipp: 2-Acyl-sn-glycero-3-phosphoglycerol (n-C14:0) transporter via facilitated diffusion (periplasm) | 2-Acyl-sn-glycero-3-phosphoglycerol (n-C14:0) [periplasm] => 2-Acyl-sn-glycero-3-phosphoglycerol (n-C14:0) [cytosol] | several | - | - | -
2AGPG141tipp: 2-Acyl-sn-glycero-3-phosphoglycerol (n-C14:1) transporter via facilitated diffusion (periplasm) | 2-Acyl-sn-glycero-3-phosphoglycerol (n-C14:1) [periplasm] => 2-Acyl-sn-glycero-3-phosphoglycerol (n-C14:1) [cytosol] | several | - | - | -
2AGPG160tipp: 2-Acyl-sn-glycero-3-phosphoglycerol (n-C16:0) transporter via facilitated diffusion (periplasm) | 2-Acyl-sn-glycero-3-phosphoglycerol (n-C16:0) [periplasm] => 2-Acyl-sn-glycero-3-phosphoglycerol (n-C16:0) [cytosol] | several | - | - | -
2AGPG161tipp: 2-Acyl-sn-glycero-3-phosphoglycerol (n-C16:1) transporter via facilitated diffusion (periplasm) | 2-Acyl-sn-glycero-3-phosphoglycerol (n-C16:1) [periplasm] => 2-Acyl-sn-glycero-3-phosphoglycerol (n-C16:1) [cytosol] | several | - | - | -
2AGPG180tipp: 2-Acyl-sn-glycero-3-phosphoglycerol (n-C18:0) transporter via facilitated diffusion (periplasm) | 2-Acyl-sn-glycero-3-phosphoglycerol (n-C18:0) [periplasm] => 2-Acyl-sn-glycero-3-phosphoglycerol (n-C18:0) [cytosol] | several | - | - | -
2AGPG181tipp: 2-Acyl-sn-glycero-3-phosphoglycerol (n-C18:1) transporter via facilitated diffusion (periplasm) | 2-Acyl-sn-glycero-3-phosphoglycerol (n-C18:1) [periplasm] => 2-Acyl-sn-glycero-3-phosphoglycerol (n-C18:1) [cytosol] | several | - | - | -
3_4DHBZ1t_pp: 3,4DHBZ1t LPAREN pp RPAREN | H+ [periplasm] + 3,4-Dihydroxybenzoate [periplasm] <=> H+ [cytosol] + 3,4-Dihydroxybenzoate [cytosol] | several | - | WP_004819915.1 | -
3OXOADPt_pp: 3OXOADPt LPAREN pp RPAREN | H+ [periplasm] + 3-Oxoadipate [periplasm] <=> H+ [cytosol] + 3-Oxoadipate [cytosol] | several | - | AS4_RS15240 [WP_004823065_1] | -
4HBALDt2pp: 4-hydroxybenzoaldehyde transport in via proton symport  (periplasm) | H+ [periplasm] + 4-Hydroxybenzaldehyde [periplasm] => H+ [cytosol] + 4-Hydroxybenzaldehyde [cytosol] | several | - | - | -
4HOXPACt2pp: 4 hydroxyphenylacetate transport in via proton symport periplasm | H+ [periplasm] + 4-Hydroxyphenylacetate [periplasm] => H+ [cytosol] + 4-Hydroxyphenylacetate [cytosol] | several | - | AS4_RS07665 [WP_004721612_1] or WP_004817314.1 or WP_004822972.1 | -
ABUTt2pp: 4-aminobutyrate transport in via proton symport (periplasm) | 4-Aminobutanoate [periplasm] + H+ [periplasm] => 4-Aminobutanoate [cytosol] + H+ [cytosol] | several | - | WP_004819829.1 or WP_004823420.1 | -
ACACt2pp: Acetoacetate transport via proton symport  (periplasm) | Acetoacetate [periplasm] + H+ [periplasm] <=> Acetoacetate [cytosol] + H+ [cytosol] | several | - | WP_004822659.1 | -
ACALDtpp: Acetaldehyde reversible transport (periplasm) | Acetaldehyde [periplasm] <=> Acetaldehyde [cytosol] | several | - | none (spontaneous) | -
ACONCtupp: Cisaconitate transport periplasm | Cis-Aconitate [periplasm] => Cis-Aconitate [cytosol] | several | - | - | -
ACSERtpp: O-Acetyl-L-serine export via facilitated transport | O-Acetyl-L-serine [cytosol] => O-Acetyl-L-serine [periplasm] | several | - | AS4_RS17930 [WP_004723817_1] or WP_004820989.1 or WP_004822597.1 | -
ACt2rpp: Acetate reversible transport via proton symport (periplasm) | Acetate [periplasm] + H+ [periplasm] <=> Acetate [cytosol] + H+ [cytosol] | several | - | WP_004721869.1 | -
ACt4pp: Na+/Acetate symport (periplasm) | Acetate [periplasm] + Sodium [periplasm] <=> Acetate [cytosol] + Sodium [cytosol] | several | - | WP_004816490.1 | -
ADEt2rpp: Adenine transport via proton symport (reversible) (periplasm) | Adenine [periplasm] + H+ [periplasm] <=> Adenine [cytosol] + H+ [cytosol] | several | - | AS4_RS03735 [WP_004819155_1] or AS4_RS08920 [WP_004820795_1] | -
AKGt2rpp: 2-oxoglutarate reversible transport via symport (periplasm) | 2-Oxoglutarate [periplasm] + H+ [periplasm] <=> 2-Oxoglutarate [cytosol] + H+ [cytosol] | several | - | WP_004819655.1 or WP_004821900.1 or AS4_RS15240 [WP_004823065_1] | -
ALAt2pp: L-alanine transport in via proton symport (periplasm) | L-Alanine [periplasm] + H+ [periplasm] => L-Alanine [cytosol] + H+ [cytosol] | several | - | AS4_RS05470 [WP_004819689_1] | -
ARBt3ipp: L-arabinose transport via proton antiport (periplasm) | L-Arabinose [cytosol] + H+ [periplasm] => H+ [cytosol] + L-Arabinose [periplasm] | several | - | WP_004818162.1 | -
ARGt3pp: L-arginine transport out via proton antiport (cytoplasm to periplasm) | L-Arginine [cytosol] + H+ [periplasm] => H+ [cytosol] + L-Arginine [periplasm] | several | - | WP_004823157.1 | -
ASO3t4pp: Arsenite transporter via sodium antiport (periplasm) | Arsenite [cytosol] + Sodium [periplasm] => Sodium [cytosol] + Arsenite [periplasm] | several | - | WP_004820294.1 | -
ASPabcpp: L-aspartate transport via ABC system (periplasm) | ATP [cytosol] + H2O [cytosol] + L-Aspartate [periplasm] => ADP [cytosol] + L-Aspartate [cytosol] + H+ [cytosol] + Phosphate [cytosol] | several | 3.6.3.21 | AS4_RS17670 [WP_004723739_1] and WP_004817649.1 and WP_004817650.1 and WP_085942761.1 | -
ASPt2_2pp: Aspartate transport via proton symport (2 H) (periplasm) | L-Aspartate [periplasm] + 2 H+ [periplasm] => L-Aspartate [cytosol] + 2 H+ [cytosol] | several | - | WP_004721869.1 | -
ASPt2pp: L-aspartate transport in via proton symport (periplasm) | L-Aspartate [periplasm] + H+ [periplasm] => L-Aspartate [cytosol] + H+ [cytosol] | several | - | gltP [WP_004822623_1] | -
BALAt2pp: Beta-alanine transport in via proton symport (periplasm) | Beta-Alanine [periplasm] + H+ [periplasm] => Beta-Alanine [cytosol] + H+ [cytosol] | several | - | AS4_RS05470 [WP_004819689_1] | -
BUTSO3abcpp: Butanesulfonate transport via ABC system (periplasm) | ATP [cytosol] + H2O [cytosol] + Butanesulfonate [periplasm] => ADP [cytosol] + Butanesulfonate [cytosol] + H+ [cytosol] + Phosphate [cytosol] | several | - | (WP_004823598.1 and WP_004823599.1 and WP_004823602.1) or (WP_004823598.1 and WP_004823599.1 and WP_034613453.1) | -
BUTt2rpp: Butyrate transport via proton symport, reversible (periplasm) | Butyrate (n-C4:0) [periplasm] + H+ [periplasm] <=> Butyrate (n-C4:0) [cytosol] + H+ [cytosol] | several | - | WP_004822659.1 | -
BZt1pp: Benzoate transport in via proton symport (periplasm) | H+ [periplasm] + Benzoate [periplasm] => H+ [cytosol] + Benzoate [cytosol] | several | - | WP_004721869.1 or WP_004821870.1 | -
CA2abcpp: Calcium transport via ABC system (periplasm) | ATP [cytosol] + H2O [cytosol] + Calcium [periplasm] => ADP [cytosol] + Calcium [cytosol] + H+ [cytosol] + Phosphate [cytosol] | several | 3.6.3.8 | - | -
CGLYabcpp: L-Cysteinylglycine (Cys-Gly) transport via ABC system (periplasm) | ATP [cytosol] + H2O [cytosol] + Cys-Gly [periplasm] => ADP [cytosol] + Cys-Gly [cytosol] + H+ [cytosol] + Phosphate [cytosol] | several | - | - | -
CHLt2pp: Choline transport via proton symport (periplasm) | Choline [periplasm] + H+ [periplasm] => Choline [cytosol] + H+ [cytosol] | several | - | WP_004816494.1 or AS4_RS16610 [WP_004823430_1] or WP_085942764.1 | -
CHTBSptspp: Chitobiose transport via PEP:Pyr PTS (periplasm) | Phosphoenolpyruvate [cytosol] + N,N'-diacetylchitobiose [periplasm] => Diacetylchitobiose-6-phosphate [cytosol] + Pyruvate [cytosol] | several | - | ptsP [WP_004718112_1] | -
CITt_kt: CITt kt | Citrate [periplasm] + H+ [periplasm] => Citrate [cytosol] + H+ [cytosol] | several | - | WP_004819382.1 | -
CO2tpp: CO2 transporter via diffusion (periplasm) | CO2 [periplasm] <=> CO2 [cytosol] | several | - | none (spontaneous) | -
CRESt2ipp: P-cresol transport out via proton antiport (periplasm) | P-Cresol [cytosol] + H+ [periplasm] => H+ [cytosol] + P-Cresol [periplasm] | several | - | - | -
CRNDt2rpp: D-carnitine outward transport (H+ antiport) | D-Carnitine [periplasm] + H+ [periplasm] <=> D-Carnitine [cytosol] + H+ [cytosol] | several | - | WP_004722280.1 or WP_004817517.1 | -
CRNt2rpp: L-carnitine outward transport (H+ antiport) | L-Carnitine [periplasm] + H+ [periplasm] <=> L-Carnitine [cytosol] + H+ [cytosol] | several | - | WP_004722280.1 or WP_004817517.1 | -
CRO4abcpp: Chromate transport via ABC system (periplasm) | ATP [cytosol] + H2O [cytosol] + Chromate [periplasm] => ADP [cytosol] + H+ [cytosol] + Phosphate [cytosol] + Chromate [cytosol] | several | - | cysT [WP_004717179_1] and cysW [WP_004717181_1] and WP_004816641.1 and AS4_RS15650 [WP_004823148_1] | -
CTBTabcpp: Crotonobetaine transport via ABC system (periplasm) | ATP [cytosol] + H2O [cytosol] + Crotonobetaine [periplasm] => ADP [cytosol] + Crotonobetaine [cytosol] + H+ [cytosol] + Phosphate [cytosol] | several | - | - | -
CTBTt2rpp: Cronobetaine outward transport (H+ antiport) | Crotonobetaine [periplasm] + H+ [periplasm] <=> Crotonobetaine [cytosol] + H+ [cytosol] | several | - | WP_004722280.1 or WP_004817517.1 | -
CYSabc2pp: L-cysteine export via ABC system (cytoplasm to periplasm) | ATP [cytosol] + L-Cysteine [cytosol] + H2O [cytosol] => ADP [cytosol] + H+ [cytosol] + Phosphate [cytosol] + L-Cysteine [periplasm] | several | 3.6.3.21 | (WP_004723489.1 and WP_004821489.1) or (WP_004817234.1 and WP_004821489.1) | -
CYStpp: L-cysteine export via facilitated transport | L-Cysteine [cytosol] => L-Cysteine [periplasm] | several | - | AS4_RS17930 [WP_004723817_1] or WP_004820989.1 or WP_004822597.1 | -
DALAt2pp: D-alanine transport in via proton symport (periplasm) | D-Alanine [periplasm] + H+ [periplasm] => D-Alanine [cytosol] + H+ [cytosol] | several | - | AS4_RS05470 [WP_004819689_1] | -
D_LACt2pp: D-lactate transport via proton symport (periplasm) | H+ [periplasm] + D-Lactate [periplasm] <=> H+ [cytosol] + D-Lactate [cytosol] | several | - | WP_004823053.1 | -
DSERt2pp: D-serine transport in via proton symport (periplasm) | H+ [periplasm] + D-Serine [periplasm] => H+ [cytosol] + D-Serine [cytosol] | several | - | AS4_RS05470 [WP_004819689_1] | -
DXYLUDtpp: 1-deoxy-d-xyluose transport | H+ [periplasm] + 1-deoxy-D-xylulose [periplasm] => 1-deoxy-D-xylulose [cytosol] + H+ [cytosol] | several | - | - | -
ETHSO3abcpp: Ethanesulfonate transport via ABC system (periplasm) | ATP [cytosol] + H2O [cytosol] + Ethanesulfonate [periplasm] => ADP [cytosol] + Ethanesulfonate [cytosol] + H+ [cytosol] + Phosphate [cytosol] | several | - | (WP_004818127.1 and WP_004818128.1 and tauA [WP_004818131_1]) or (WP_004823598.1 and WP_004823599.1 and WP_004823602.1) or (WP_004823598.1 and WP_004823599.1 and AS4_RS21285 [WP_004823603_1]) or (WP_004823598.1 and WP_004823599.1 and WP_034613453.1) | -
ETOHtrpp: Ethanol reversible transport via diffusion (periplasm) | Ethanol [periplasm] <=> Ethanol [cytosol] | several | - | none (spontaneous) | -
FACOAL40It2pp: Fatty-acid--CoA ligase (isobutanoate transport via vectoral Co-A coupling) | ATP [cytosol] + CoA [cytosol] + H+ [periplasm] + Isobutyrate [periplasm] => AMP [cytosol] + H+ [cytosol] + Diphosphate [cytosol] + Isobutyryl-CoA [cytosol] | several | - | - | -
FALDtpp: Formaldehyde transport via diffusion (periplasm) | Formaldehyde [periplasm] <=> Formaldehyde [cytosol] | several | - | none (spontaneous) | -
FE3Gabcpp: Iron (III) transport via ABC system (GTP) (periplasm) | GTP [cytosol] + H2O [cytosol] + Fe3+ [periplasm] => Fe3+ [cytosol] + GDP [cytosol] + H+ [cytosol] + Phosphate [cytosol] | several | - | era [WP_004823128_1] | -
FEENTERtpp: Enterochelin transport (secretion) | Enterochelin [cytosol] + H+ [periplasm] => H+ [cytosol] + Enterochelin [periplasm] | several | - | WP_004819112.1 | -
FOAMtrpp: Formamide transport | Formamide [cytosol] <=> Formamide [periplasm] | several | - | - | -
FUCtpp: L-fucose transport via proton symport (periplasm) | L-Fucose [periplasm] + H+ [periplasm] <=> L-Fucose [cytosol] + H+ [cytosol] | several | - | WP_004818999.1 | -
FUMt2_2pp: Fumarate transport via proton symport (2 H) (periplasm) | Fumarate [periplasm] + 2 H+ [periplasm] => Fumarate [cytosol] + 2 H+ [cytosol] | several | - | WP_004721869.1 | -
G3PCabcpp: Sn-glycerol-3-phosphocholine transport via ABC system (periplasm) | ATP [cytosol] + H2O [cytosol] + Sn-Glycero-3-phosphocholine [periplasm] => ADP [cytosol] + Sn-Glycero-3-phosphocholine [cytosol] + H+ [cytosol] + Phosphate [cytosol] | several | - | - | -
G3PGabcpp: Sn-glycerol-3-phosphoglycerol transport via ABC system (periplasm) | ATP [cytosol] + H2O [cytosol] + Glycerophosphoglycerol [periplasm] => ADP [cytosol] + Glycerophosphoglycerol [cytosol] + H+ [cytosol] + Phosphate [cytosol] | several | - | - | -
G3PSabcpp: Sn-glycerol-3-phosphoserine transport via ABC system (periplasm) | ATP [cytosol] + H2O [cytosol] + Glycerophosphoserine [periplasm] => ADP [cytosol] + Glycerophosphoserine [cytosol] + H+ [cytosol] + Phosphate [cytosol] | several | - | - | -
GALCTt2rpp: D-galactarte transport via proton symport, reversible (periplasm) | D-Galactarate [periplasm] + H+ [periplasm] <=> D-Galactarate [cytosol] + H+ [cytosol] | several | - | WP_004823455.1 | -
GALURt2rpp: D-galacturonate transport via proton symport, reversible (periplasm) | D-Galacturonate [periplasm] + H+ [periplasm] <=> D-Galacturonate [cytosol] + H+ [cytosol] | several | - | WP_004822948.1 | -
GLCNt2rpp: D-gluconate transport via proton symport, reversible (periplasm) | D-Gluconate [periplasm] + H+ [periplasm] <=> D-Gluconate [cytosol] + H+ [cytosol] | several | - | WP_004823492.1 | -
GLCRt2rpp: D-glucarate transport via proton symport, reversible (periplasm) | D-Glucarate [periplasm] + H+ [periplasm] <=> D-Glucarate [cytosol] + H+ [cytosol] | several | - | WP_004823455.1 | -
GLCURt2rpp: D-glucuronate transport via proton symport, reversible (periplasm) | D-Glucuronate [periplasm] + H+ [periplasm] <=> D-Glucuronate [cytosol] + H+ [cytosol] | several | - | WP_004822948.1 | -
GLUabcpp: L-glutamate transport via ABC system (periplasm) | ATP [cytosol] + H2O [cytosol] + L-Glutamate [periplasm] => ADP [cytosol] + L-Glutamate [cytosol] + H+ [cytosol] + Phosphate [cytosol] | several | 3.6.3.21 | AS4_RS17670 [WP_004723739_1] and WP_004817649.1 and WP_004817650.1 and WP_085942761.1 | -
GLUt2rpp: L-glutamate transport via proton symport, reversible (periplasm) | L-Glutamate [periplasm] + H+ [periplasm] <=> L-Glutamate [cytosol] + H+ [cytosol] | several | - | gltP [WP_004822623_1] | -
GLUt4pp: Na+/glutamate symport (periplasm) | L-Glutamate [periplasm] + Sodium [periplasm] => L-Glutamate [cytosol] + Sodium [cytosol] | several | - | gltS [WP_004819437_1] | -
GLYBt2pp: Glycine betaine transport via proton symport (periplasm) | Glycine betaine [periplasm] + H+ [periplasm] => Glycine betaine [cytosol] + H+ [cytosol] | several | - | WP_004722280.1 or WP_085942764.1 | -
GLYC2Pabcpp: Sn-Glycerol 2-phosphate transport via ABC system (periplasm) | ATP [cytosol] + H2O [cytosol] + Glycerol 2-phosphate [periplasm] => ADP [cytosol] + Glycerol 2-phosphate [cytosol] + H+ [cytosol] + Phosphate [cytosol] | several | - | - | -
GLYCAt2rpp: D-glycerate transport via proton symport, reversible (periplasm) | (R)-Glycerate [periplasm] + H+ [periplasm] <=> (R)-Glycerate [cytosol] + H+ [cytosol] | several | - | WP_004823455.1 | -
GLYCLTt2rpp: Glycolate transport via proton symport, reversible (periplasm) | Glycolate [periplasm] + H+ [periplasm] <=> Glycolate [cytosol] + H+ [cytosol] | several | - | WP_004823053.1 | -
GLYCLTt4pp: Glycolate transport via sodium symport (periplasm) | Glycolate [periplasm] + Sodium [periplasm] => Glycolate [cytosol] + Sodium [cytosol] | several | - | WP_004816490.1 | -
GLYCtpp: Glycerol transport via channel (periplasm) | Glycerol [cytosol] <=> Glycerol [periplasm] | several | - | none (spontaneous) | -
GLYt2pp: Glycine transport in via proton symport (periplasm) | Glycine [periplasm] + H+ [periplasm] => Glycine [cytosol] + H+ [cytosol] | several | - | AS4_RS05470 [WP_004819689_1] or WP_085942764.1 | -
GUAt2pp: Guanine transport in via proton symport (periplasm) | Guanine [periplasm] + H+ [periplasm] => Guanine [cytosol] + H+ [cytosol] | several | - | AS4_RS03735 [WP_004819155_1] | -
H2Otpp: H2O transport via diffusion (periplasm) | H2O [periplasm] <=> H2O [cytosol] | several | - | WP_004818485.1 or WP_004821787.1 (can also be spontaneous) | -
H2St1pp: H2s transport (periplasm) | Hydrogen sulfide [cytosol] => Hydrogen sulfide [periplasm] | several | - | none (spontaneous) | -
HCINNMt2rpp: 3-hydroxycinnamic acid transport via proton symport, reversible (periplasm) | 3-hydroxycinnamic acid [periplasm] + H+ [periplasm] <=> 3-hydroxycinnamic acid [cytosol] + H+ [cytosol] | several | - | - | -
HEXt2rpp: Hexanoate transport via proton symport, reversible (periplasm) | H+ [periplasm] + Hexanoate (n-C6:0) [periplasm] <=> H+ [cytosol] + Hexanoate (n-C6:0) [cytosol] | several | - | WP_004822659.1 | -
HISt2rpp: L-histidine reversible transport via proton symport (periplasm) | H+ [periplasm] + L-Histidine [periplasm] <=> H+ [cytosol] + L-Histidine [cytosol] | several | - | AS4_RS16055 [WP_004823234_1] | -
HOMt2pp: L-homoserineserine efflux via proton symport | L-Homoserine [cytosol] + H+ [periplasm] => H+ [cytosol] + L-Homoserine [periplasm] | several | - | WP_004818674.1 or AS4_RS20800 [WP_004823696_1] | -
HPPPNt2rpp: 3-(3-hydroxyphenyl)propionate transport via proton symport, reversible (periplasm) | 3-(3-hydroxy-phenyl)propionate [periplasm] + H+ [periplasm] <=> 3-(3-hydroxy-phenyl)propionate [cytosol] + H+ [cytosol] | several | - | - | -
ICITt_kt: ICITt kt | H+ [periplasm] + Isocitrate [periplasm] <=> H+ [cytosol] + Isocitrate [cytosol] | several | - | WP_004819382.1 | -
ILEt2rpp: L-isoleucine reversible transport via proton symport (periplasm) | H+ [periplasm] + L-Isoleucine [periplasm] <=> H+ [cytosol] + L-Isoleucine [cytosol] | several | - | WP_004822203.1 | -
INDOLEt2pp: Indole transport via proton symport, irreversible (periplasm) | H+ [cytosol] + Indole [cytosol] => H+ [periplasm] + Indole [periplasm] | several | - | AS4_RS04980 [WP_004819551_1] or (WP_004819549.1 and AS4_RS04980 [WP_004819551_1]) | -
ISETACabcpp: Isethionate transport via ABC system (periplasm) | ATP [cytosol] + H2O [cytosol] + Isethionic acid [periplasm] => ADP [cytosol] + H+ [cytosol] + Isethionic acid [cytosol] + Phosphate [cytosol] | several | - | (WP_004818127.1 and WP_004818128.1 and tauA [WP_004818131_1]) or (WP_004823598.1 and WP_004823599.1 and WP_004823602.1) or (WP_004823598.1 and WP_004823599.1 and AS4_RS21285 [WP_004823603_1]) or (WP_004823598.1 and WP_004823599.1 and WP_034613453.1) | -
K2L4Aabcpp: KDO(2)-lipid IV A transport via ABC system (periplasm) | ATP [cytosol] + H2O [cytosol] + KDO(2)-lipid IV(A) [cytosol] => ADP [cytosol] + H+ [cytosol] + Phosphate [cytosol] + KDO(2)-lipid IV(A) [periplasm] | several | - | WP_004823395.1 | -
LALADGLUtpp: L-alanyl-D-glutamate transport in via proton symport (periplasm) | L-alanine-D-glutamate [periplasm] + H+ [periplasm] => L-alanine-D-glutamate [cytosol] + H+ [cytosol] | several | - | WP_004823196.1 | -
LALALGLUtpp: L-alanyl-L-glutamate transport in via proton symport (periplasm) | L-alanine-L-glutamate [periplasm] + H+ [periplasm] => L-alanine-L-glutamate [cytosol] + H+ [cytosol] | several | - | WP_004823196.1 | -
LCTSt3ipp: Lactose transport via proton aniport (periplasm) | Lactose [cytosol] + H+ [periplasm] => H+ [cytosol] + Lactose [periplasm] | several | - | WP_004818162.1 | -
LEUt2rpp: L-leucine reversible transport via proton symport (periplasm) | H+ [periplasm] + L-Leucine [periplasm] <=> H+ [cytosol] + L-Leucine [cytosol] | several | - | WP_004822203.1 | -
L_LACt2rpp: L-lactate reversible transport via proton symport (periplasm) | H+ [periplasm] + L-Lactate [periplasm] <=> H+ [cytosol] + L-Lactate [cytosol] | several | - | WP_004823053.1 | -
MALDt2_2pp: D-Malate transport via proton symport (2 H) (periplasm) | 2 H+ [periplasm] + D-Malate [periplasm] => 2 H+ [cytosol] + D-Malate [cytosol] | several | - | WP_004721869.1 | -
MALt2_2pp: Malate transport via proton symport (2 H) (periplasm) | 2 H+ [periplasm] + L-Malate [periplasm] => 2 H+ [cytosol] + L-Malate [cytosol] | several | - | WP_004721869.1 | -
MALTabcpp: Maltose transport via ABC system (periplasm) | ATP [cytosol] + H2O [cytosol] + Maltose [periplasm] => ADP [cytosol] + H+ [cytosol] + Maltose [cytosol] + Phosphate [cytosol] | several | 3.6.3.19 | - | -